Benzoate degradation - Sinorhizobium meliloti SM11
KEGG pathway smx00362
Organism: Sinorhizobium meliloti SM11 (Prokaryotes > Bacteria > Alphaproteobacteria > Sinorhizobium)
The steps and any description are KEGG's general ones. This genome's genes are matched to them by orthology.
Class: Metabolism > Xenobiotics biodegradation and metabolism

## Reactions
  2-Oxo-2,3-dihydrofuran-5-acetate => 3-Oxoadipate. 2-Oxo-2,3-dihydrofuran-5-acetate + H2O <=> 3-Oxoadipate (R02991, EC 3.1.1.24). Catalysed by 3-oxoadipate enol-lactonase: pcaD (SM11_pD0133).
  Cyclohexane-1-carboxylate => trans-4-Hydroxycyclohexanecarboxylate. Cyclohexane-1-carboxylate + 2 Reduced ferredoxin + Oxygen + 2 H+ <=> trans-4-Hydroxycyclohexanecarboxylate + 2 Oxidized ferredoxin + H2O (R13327, EC 1.14.15.40). Catalysed by 3-phenylpropionate/trans-cinnamate dioxygenase ferredoxin reductase component: SM11_chr0445, SM11_chr2678, SM11_chr2682, mocF (SM11_pC1393), mocF (SM11_pD0989); ferredoxin, 2Fe-2S: fdx (SM11_chr1585).
  Catechol => 2-Hydroxymuconate semialdehyde. Catechol + Oxygen <=> 2-Hydroxymuconate semialdehyde (R00816, EC 1.13.11.2). Catalysed by catechol 2,3-dioxygenase: SM11_chr0646.
  2-Hydroxymuconate <=> gamma-Oxalocrotonate (R03966, EC 5.3.2.6). Catalysed by 4-oxalocrotonate tautomerase: SM11_chr1360, SM11_pD1402.
  3-Oxoadipyl-CoA => Succinyl-CoA + Acetyl-CoA. Succinyl-CoA + Acetyl-CoA <=> CoA + 3-Oxoadipyl-CoA (R00829, EC 2.3.1.16, 2.3.1.174). Catalysed by acetyl-CoA acyltransferase: fadA5 (SM11_pC1218); 3-oxoadipyl-CoA thiolase: pcaF (SM11_pD0123).
  3,4-Dihydroxybenzoate => 3-Carboxy-cis,cis-muconate. 3,4-Dihydroxybenzoate + Oxygen <=> 3-Carboxy-cis,cis-muconate (R01631, EC 1.13.11.3). Catalysed by protocatechuate 3,4-dioxygenase, alpha subunit: pcaG (SM11_pD0136); protocatechuate 3,4-dioxygenase, beta subunit: pcaH (SM11_pD0135).
  3-Carboxy-cis,cis-muconate => 2-Carboxy-2,5-dihydro-5-oxofuran-2-acetate. 2-Carboxy-2,5-dihydro-5-oxofuran-2-acetate <=> 3-Carboxy-cis,cis-muconate (R03307, EC 5.5.1.2). Catalysed by 3-carboxy-cis,cis-muconate cycloisomerase: pcaB (SM11_pD0137).
  2-Carboxy-2,5-dihydro-5-oxofuran-2-acetate <=> 2-Oxo-2,3-dihydrofuran-5-acetate. 2-Carboxy-2,5-dihydro-5-oxofuran-2-acetate <=> 2-Oxo-2,3-dihydrofuran-5-acetate + CO2 (R03470, EC 4.1.1.44). Catalysed by 4-carboxymuconolactone decarboxylase: SM11_pC0365, SM11_pC0366, SM11_pC0427, SM11_pC1470, pcaC (SM11_pD0134).
  Parapyruvate => Pyruvate. Parapyruvate <=> 2 Pyruvate (R00008, EC 4.1.3.17). Catalysed by 4-hydroxy-4-methyl-2-oxoglutarate aldolase: fldZ (SM11_chr1634).
  4-Hydroxybenzoate <=> 3,4-Dihydroxybenzoate. 4-Hydroxybenzoate + Oxygen + NADPH + H+ <=> 3,4-Dihydroxybenzoate + NADP+ + H2O (R01298, EC 1.14.13.2). Catalysed by p-hydroxybenzoate 3-monooxygenase: pobA (SM11_pD0129).
  3-Hydroxypimeloyl-CoA => 3-Oxopimeloyl-CoA. 3-Hydroxypimeloyl-CoA + NAD+ <=> 3-Oxopimeloyl-CoA + NADH + H+ (R05305, EC 1.1.1.35). Catalysed by 3-hydroxyacyl-CoA dehydrogenase / enoyl-CoA hydratase / 3-hydroxybutyryl-CoA epimerase: fadB (SM11_chr0159); 3-hydroxyacyl-CoA dehydrogenase: SM11_pD0071.
  3-Oxopimeloyl-CoA => Glutaryl-CoA. 3-Oxopimeloyl-CoA + CoA <=> Glutaryl-CoA + Acetyl-CoA (R05586, EC 2.3.1.16). Catalysed by acetyl-CoA acyltransferase: fadA5.
  Glutaryl-CoA => Crotonoyl-CoA. Glutaryl-CoA + Electron-transferring flavoprotein <=> Crotonoyl-CoA + Reduced electron-transferring flavoprotein + CO2 (R02488, EC 1.3.8.6). Catalysed by glutaryl-CoA dehydrogenase: SM11_pD0748.
  Crotonoyl-CoA => (S)-3-Hydroxybutanoyl-CoA. (S)-3-Hydroxybutanoyl-CoA <=> Crotonoyl-CoA + H2O (R03026, EC 4.2.1.17). Catalysed by enoyl-CoA hydratase: SM11_chr3846; 3-hydroxyacyl-CoA dehydrogenase / enoyl-CoA hydratase / 3-hydroxybutyryl-CoA epimerase: fadB.
  (S)-3-Hydroxybutanoyl-CoA => Acetoacetyl-CoA. (S)-3-Hydroxybutanoyl-CoA + NADP+ <=> Acetoacetyl-CoA + NADPH + H+ (R01976, EC 1.1.1.157). Catalysed by 3-hydroxybutyryl-CoA dehydrogenase: hbdA (SM11_chr2806).
  Acetoacetyl-CoA => Acetyl-CoA. 2 Acetyl-CoA <=> CoA + Acetoacetyl-CoA (R00238, EC 2.3.1.16, 2.3.1.9). Catalysed by acetyl-CoA C-acetyltransferase: fadA5, fadA (SM11_chr0160), SM11_chr0541, acaB (SM11_chr1715), phbA (SM11_chr3390), SM11_pC0858.
  (1E)-4-Oxobut-1-ene-1,2,4-tricarboxylate => 4-Carboxy-4-hydroxy-2-oxoadipate. 4-Carboxy-4-hydroxy-2-oxoadipate <=> (1E)-4-Oxobut-1-ene-1,2,4-tricarboxylate + H2O (R04478, EC 4.2.1.83). Catalysed by 4-oxalomesaconate hydratase: SM11_chr1635.
  4-Carboxy-4-hydroxy-2-oxoadipate <=> Oxaloacetate + Pyruvate (R00350, EC 4.1.3.17). Catalysed by 4-hydroxy-4-methyl-2-oxoglutarate aldolase: fldZ.
  (1E)-4-Oxobut-1-ene-1,2,4-tricarboxylate <=> (1E,3E)-4-Hydroxybuta-1,3-diene-1,2,4-tricarboxylate (R07839, EC 5.3.2.8). Catalysed by 4-oxalomesaconate tautomerase: fldA (SM11_chr1630).
  3-Sulfocatechol => 2-Hydroxymuconate. 3-Sulfocatechol + Oxygen + H2O <=> 2-Hydroxymuconate + Sulfite (R07795, EC 1.13.11.2). Catalysed by catechol 2,3-dioxygenase: SM11_chr0646.
